Tyrosine, Tryptophan, and Phenylalanine Metabolism in Klebsiella pneumoniae strain KP12779
Subsystem of iYL1228 strain model KP12779, a genome-scale metabolic model of Klebsiella pneumoniae strain KP12779. It holds 21 reactions and 24 genes.

1. 3-deoxy-D-arabino-heptulosonate 7-phosphate synthetase (DDPA), EC 2.5.1.54
   D-Erythrose 4-phosphate + H2O + Phosphoenolpyruvate -> 2-Dehydro-3-deoxy-D-arabino-heptonate 7-phosphate + Phosphate  (cytosol)
   Genes: aroF or aroG or aroH

2. 3-dehydroquinate synthase (DHQS), EC 4.2.3.4
   2-Dehydro-3-deoxy-D-arabino-heptonate 7-phosphate -> 3-Dehydroquinate + Phosphate  (cytosol)
   Genes: aroB

3. 3-dehydroquinate dehydratase, irreversible (DHQTi), EC 4.2.1.10
   3-Dehydroquinate -> 3-Dehydroshikimate + H2O  (cytosol)
   Genes: aroD

4. Shikimate dehydrogenase (SHK3Dr), EC 1.1.1.25, 1.1.1.282
   3-Dehydroshikimate + H+ + NADPH <-> NADP+ + Shikimate  (cytosol)
   Genes: aroE or aroE

5. Shikimate kinase (SHKK), EC 2.7.1.71
   ATP C10H12N5O13P3 + Shikimate -> ADP C10H12N5O10P2 + H+ + Shikimate 5-phosphate  (cytosol)
   Genes: aroK or aroL

6. 3-phosphoshikimate 1-carboxyvinyltransferase (PSCVT), EC 2.5.1.19
   Phosphoenolpyruvate + Shikimate 5-phosphate <-> 5-O-(1-Carboxyvinyl)-3-phosphoshikimate + Phosphate  (cytosol)
   Genes: aroA

7. Chorismate synthase (CHORS), EC 4.2.3.5
   5-O-(1-Carboxyvinyl)-3-phosphoshikimate -> Chorismate + Phosphate  (cytosol)
   Genes: aroC

8. Anthranilate synthase (ANS), EC 4.1.3.27
   Chorismate + L-Glutamine -> Anthranilate + L-Glutamate + H+ + Pyruvate  (cytosol)
   Genes: trpD and trpE

9. Acetyl-CoA:anthranilate acetyltransferase (ACANTHAT)
   Acetyl-CoA + Anthranilate -> N-Acetylanthranilate + CoA  (cytosol)
   Genes: nhoA

10. Anthranilate phosphoribosyltransferase (ANPRT), EC 2.4.2.18
   Anthranilate + 5-Phospho-alpha-D-ribose 1-diphosphate -> Diphosphate + N-(5-Phospho-D-ribosyl)anthranilate  (cytosol)
   Genes: trpD

11. Phosphoribosylanthranilate isomerase (irreversible) (PRAIi), EC 5.3.1.24
   N-(5-Phospho-D-ribosyl)anthranilate -> 1-(2-Carboxyphenylamino)-1-deoxy-D-ribulose 5-phosphate  (cytosol)
   Genes: trpC

12. Indole-3-glycerol-phosphate synthase (IGPS), EC 4.1.1.48
   1-(2-Carboxyphenylamino)-1-deoxy-D-ribulose 5-phosphate + H+ -> C'-(3-Indolyl)-glycerol 3-phosphate + CO2 + H2O  (cytosol)
   Genes: trpC

13. Tryptophan synthase (indoleglycerol phosphate) (TRPS1), EC 4.2.1.20
   C'-(3-Indolyl)-glycerol 3-phosphate + L-Serine -> Glyceraldehyde 3-phosphate + H2O + L-Tryptophan  (cytosol)
   Genes: trpB and trpA

14. Tryptophan synthase (indoleglycerol phosphate) (TRPS3), EC 4.1.2.8, 4.2.1.20
   C'-(3-Indolyl)-glycerol 3-phosphate -> Glyceraldehyde 3-phosphate + Indole  (cytosol)
   Genes: trpB and trpA

15. Tryptophan synthase (indole) (TRPS2), EC 4.2.1.122, 4.2.1.20
   Indole + L-Serine -> H2O + L-Tryptophan  (cytosol)
   Genes: trpB and trpA

16. Phenylalanine transaminase (PHETA1), EC 2.6.1.1, 2.6.1.5, 2.6.1.57
   2-Oxoglutarate + L-Phenylalanine <-> L-Glutamate + Phenylpyruvate  (cytosol)
   Genes: ybdL or aspC or KPN_01365 or tyrB or ilvE

17. Tyrosine transaminase (TYRTA), EC 2.6.1.1, 2.6.1.5, 2.6.1.57
   2-Oxoglutarate + L-Tyrosine <-> 3-(4-Hydroxyphenyl)pyruvate + L-Glutamate  (cytosol)
   Genes: KPN_01365 or tyrB or ybdL or aspC

18. Chorismate mutase (CHORM), EC 5.4.99.5
   Chorismate -> Prephenate  (cytosol)
   Genes: pheA or tyrA

19. Prephenate dehydrogenase (PPND), EC 1.3.1.12
   NAD+ + Prephenate -> 3-(4-Hydroxyphenyl)pyruvate + CO2 + NADH  (cytosol)
   Genes: tyrA

20. Prephenate dehydratase (PPNDH), EC 4.2.1.51, 4.2.1.91
   H+ + Prephenate -> CO2 + H2O + Phenylpyruvate  (cytosol)
   Genes: pheA

21. Phospho-L-tyrosine phosphatase (periplasmic) (TYRPpp)
   H2O + Phosphotyrosine -> Phosphate + L-Tyrosine  (periplasm)
   Genes: aphA

Genes: nhoA, trpD, trpE, pheA, tyrA, aroC, aroF, aroG, aroH, aroB, aroD, trpC, ybdL, aspC, KPN_01365, tyrB, ilvE, aroA, aroE, aroK, aroL, trpB, trpA, aphA